Path2Models BMID000000141817: Phenylalanine, tyrosine and tryptophan biosynthesis
Organism: Orientia tsutsugamushi (strain Ikeda)
7 reactions and 1 gene.
The model assigns no subsystems; reactions are grouped by the KEGG pathway of their KEGG reaction, so a group may be only a fragment of its pathway. Arrows are two-way because the pipeline did not curate directions.

- 2-oxoglutarate + L-phenylalanine <-> keto-phenylpyruvate + L-glutamate in the intracellular. L-Phenylalanine:2-oxoglutarate aminotransferase (EC 2.6.1.1, 2.6.1.24, 2.6.1.42, 2.6.1.5, 2.6.1.57, 2.6.1.58, 2.6.1.60, 2.6.1.7, 2.6.1.9), encoded by OTT_1170.
- 2-oxoglutarate + L-tyrosine zwitterion <-> 3-(4-hydroxyphenyl)pyruvate + L-glutamate in the intracellular. L-tyrosine:2-oxoglutarate aminotransferase (EC 2.6.1.1, 2.6.1.5, 2.6.1.57, 2.6.1.9), encoded by OTT_1170.
- H(+) + H2O + dioxygen + L-tyrosine zwitterion <-> H(+) + NH4(+) + 3-(4-hydroxyphenyl)pyruvate + hydrogen peroxide in the intracellular. L-Tyrosine:oxygen oxidoreductase (deaminating) (EC 1.4.3.2), encoded by OTT_1170.
- pyruvate + L-tyrosine zwitterion <-> 3-(4-hydroxyphenyl)pyruvate + L-alanine zwitterion in the intracellular. L-tyrosine:pyruvate aminotransferase (EC 2.6.1.58), encoded by OTT_1170.
- pyruvate + L-phenylalanine <-> keto-phenylpyruvate + L-alanine zwitterion in the intracellular. L-phenylalanine:pyruvate aminotransferase (EC 2.6.1.58), encoded by OTT_1170.
- H2O + NAD(+) + L-phenylalanine <-> H(+) + NADH(2-) + NH4(+) + keto-phenylpyruvate in the intracellular. L-phenylalanine:NAD+ oxidoreductase (deaminating) (EC 1.4.1.20, 1.4.1.9), encoded by OTT_1170.
- H2O + dioxygen + L-phenylalanine <-> NH4(+) + keto-phenylpyruvate + hydrogen peroxide in the intracellular. L-Phenylalanine:oxygen oxidoreductase (deaminating) (EC 1.4.3.2), encoded by OTT_1170.